Fluorobenzoate degradation - Arthrobacter sp. NyZ413
KEGG pathway artn00364
Organism: Arthrobacter sp. NyZ413 (Prokaryotes > Bacteria > Actinomycetota > Arthrobacter)
Projected from a reference pathway through KEGG orthologs, so not all of it need apply to this organism.
Class: Metabolism > Xenobiotics biodegradation and metabolism

Reactions:
* 5-Fluoromuconolactone => 2-Maleylacetate. 5-Fluoromuconolactone + H2O <=> 2-Maleylacetate + Hydrofluoric acid (R08120, EC 3.1.1.45). Catalysed by carboxymethylenebutenolidase: ABCW42_16890.
* 4-Fluoromuconolactone => 2-Maleylacetate. 4-Fluoromuconolactone + H2O <=> 2-Maleylacetate + Hydrofluoric acid (R08121, EC 3.1.1.45). Catalysed by carboxymethylenebutenolidase: ABCW42_16890.
